A KEGG organism pathway
Organism: Blochmannia endosymbiont of Camponotus (Colobopsis) obliquus 757 (Prokaryotes > Bacteria > Enterobacteria > Blochmanniella)
Projected from a reference pathway through KEGG orthologs, so not all of it need apply to this organism.

Reaction sequence 1:
1. Pyruvate + Thiamin diphosphate => 2-(alpha-Hydroxyethyl)thiamine diphosphate. Pyruvate + Thiamin diphosphate <=> 2-(alpha-Hydroxyethyl)thiamine diphosphate + CO2 (R00014, EC 1.2.4.1). Catalysed by pyruvate dehydrogenase E1 component: aceE (BOBLI757_149).
2. 2-(alpha-Hydroxyethyl)thiamine diphosphate + Enzyme N6-(lipoyl)lysine <=> [Dihydrolipoyllysine-residue acetyltransferase] S-acetyldihydrolipoyllysine + Thiamin diphosphate (R03270, EC 1.2.4.1). Catalysed by pyruvate dehydrogenase E1 component: aceE.
3. [Dihydrolipoyllysine-residue acetyltransferase] S-acetyldihydrolipoyllysine <=> Acetyl-CoA + Enzyme N6-(dihydrolipoyl)lysine. Acetyl-CoA + Enzyme N6-(dihydrolipoyl)lysine <=> CoA + [Dihydrolipoyllysine-residue acetyltransferase] S-acetyldihydrolipoyllysine (R02569, EC 2.3.1.12). Catalysed by pyruvate dehydrogenase E2 component (dihydrolipoyllysine-residue acetyltransferase): aceF (BOBLI757_150).
Alternative to steps 1-3: Pyruvate => Acetyl-CoA. Pyruvate + CoA + NAD+ <=> Acetyl-CoA + CO2 + NADH + H+ (R00209, EC 1.2.1.104). Catalysed by pyruvate dehydrogenase E1 component: aceE; dihydrolipoyl dehydrogenase: lpdA (BOBLI757_151); pyruvate dehydrogenase E2 component (dihydrolipoyllysine-residue acetyltransferase): aceF.
4. Enzyme N6-(dihydrolipoyl)lysine <=> Enzyme N6-(lipoyl)lysine. Enzyme N6-(dihydrolipoyl)lysine + NAD+ <=> Enzyme N6-(lipoyl)lysine + NADH + H+ (R07618, EC 1.8.1.4). Catalysed by dihydrolipoyl dehydrogenase: lpdA.

Further reactions:
Acetyl-CoA => Malonyl-CoA. ATP + Acetyl-CoA + HCO3- <=> ADP + Orthophosphate + Malonyl-CoA (R00742, EC 6.4.1.2). Catalysed by acetyl-CoA carboxylase, biotin carboxylase subunit: accC (BOBLI757_297); acetyl-CoA carboxylase carboxyl transferase subunit alpha: accA (BOBLI757_289); acetyl-CoA carboxylase carboxyl transferase subunit beta: accD (BOBLI757_500); acetyl-CoA carboxylase biotin carboxyl carrier protein: accB (BOBLI757_296).
Acetyl-CoA => alpha-Isopropylmalate. alpha-Isopropylmalate + CoA <=> Acetyl-CoA + 3-Methyl-2-oxobutanoic acid + H2O (R01213, EC 2.3.3.13). Catalysed by 2-isopropylmalate synthase: leuA (BOBLI757_130).
(S)-Malate <=> Fumarate. (S)-Malate <=> Fumarate + H2O (R01082, EC 4.2.1.2). Catalysed by fumarate hydratase, class II: fumC (BOBLI757_376).
(S)-Malate <=> Oxaloacetate. (S)-Malate + FAD <=> Oxaloacetate + FADH2 (R01257, EC 1.1.5.4). Catalysed by malate dehydrogenase (quinone): mqo (BOBLI757_532).
(R)-S-Lactoylglutathione => (R)-Lactate. (R)-S-Lactoylglutathione + H2O <=> Glutathione + (R)-Lactate (R01736, EC 3.1.2.6). Catalysed by hydroxyacylglutathione hydrolase: gloB (BOBLI757_224), ycbL (BOBLI757_423).

Name of this pathway: Pyruvate metabolism - Blochmannia endosymbiont of Camponotus (Colobopsis) obliquus 757
KEGG pathway ben00620
Class: Metabolism > Carbohydrate metabolism

Modules complete in this genome:
Pyruvate oxidation, pyruvate => acetyl-CoA (M00307)
